One subsystem of Generic genome-scale metabolic model of Homo sapiens (QuantitativeBiology/ai-hackathon-humangem), a genome-scale metabolic model of Homo sapiens: 4018 reactions and 538 genes (part 14 of 24).

1942. transport of methylglyoxal (cytosol to extracellular)
   methylglyoxal [cytosol] ⇌ methylglyoxal [extracellular]
   MetaNetX MNXR101755

1943. transport of N-acetyl-D-mannosamine (extracellular to endoplasmic reticulum)
   N-acetyl-D-mannosamine [endoplasmic reticulum] → N-acetyl-D-mannosamine [extracellular]
   MetaNetX MNXR190539

1944. transport of dihydrothymine (cytosol to mitochondria)
   dihydrothymine [mitochondria] → dihydrothymine [cytosol]
   Evidence: PMID 1260500
   MetaNetX MNXR105411

1945. Transport of 5, 6-Dihydrothymine, Sodium Symport, EC 3.1.1.4
   dihydrothymine [cytosol] + Na+ [cytosol] ⇌ dihydrothymine [extracellular] + Na+ [extracellular]
   MetaNetX MNXR154049

1946. Transport of 5, 6-Dihydrothymine, Diffusion, EC 3.1.1.4
   dihydrothymine [cytosol] ⇌ dihydrothymine [extracellular]
   MetaNetX MNXR105411

1947. transport of D-3-amino-isobutanoate (cytosol to extracellular)
   D-3-amino-isobutanoate [cytosol] → D-3-amino-isobutanoate [extracellular]
   MetaNetX MNXR94852

1948. transport of NH4+ (cytosol to mitochondria)
   NH4+ [cytosol] ⇌ NH4+ [mitochondria]
   Genes: RHAG or RHBG or RHCG
   Rhea 28750, 28747; MetaNetX MNXR101950

1949. transport of NH4+ (cytosol to extracellular)
   NH4+ [cytosol] ⇌ NH4+ [extracellular]
   Genes: RHAG
   Rhea 28750, 28747; MetaNetX MNXR101951

1950. transport of guanosine (cytosol to mitochondria)
   guanosine [mitochondria] → guanosine [cytosol]
   Genes: SLC29A1
   Evidence: PMID 12838422, 12006583, 14747464, 16595656, 17187757, 17279066, 7479738
   Rhea 75371; MetaNetX MNXR188161

1951. transport of guanosine (cytosol to extracellular)
   guanosine [cytosol] ⇌ guanosine [extracellular]
   Genes: SLC29A1 or SLC29A2
   Evidence: PMID 12838422, 12006583, 14747464, 16595656, 17187757, 17279066, 7479738
   Rhea 75371; MetaNetX MNXR188161

1952. transport of guanosine (cytosol to extracellular)
   guanosine [extracellular] + Na+ [extracellular] → guanosine [cytosol] + Na+ [cytosol]
   Genes: SLC28A2 or SLC28A3
   Evidence: PMID 12856181, 10772724
   Rhea 69935; MetaNetX MNXR100435

1953. transport of guanosine (cytosol to lysosome)
   guanosine [cytosol] ⇌ guanosine [lysosome]
   Genes: SLC29A3
   Rhea 75371; MetaNetX MNXR188161

1954. Guanosine Transport in via Proton Symport Reversible
   guanosine [extracellular] + H+ [extracellular] ⇌ guanosine [cytosol] + H+ [cytosol]
   Genes: SLC28A3
   Rhea 29586, 29583; MetaNetX MNXR188163

1955. transport of guanosine (cytosol to extracellular)
   guanosine [extracellular] + 2 Na+ [extracellular] → guanosine [cytosol] + 2 Na+ [cytosol]
   Genes: SLC28A3
   Evidence: PMID 12856181
   Rhea 69915; MetaNetX MNXR100436

1956. transport of H+ and Pi (inner mitochondria to mitochondria)
   H+ [inner mitochondria] + Pi [cytosol] → H+ [mitochondria] + Pi [mitochondria]
   Genes: SLC25A3
   Evidence: PMID 14598172, 18406340, 2670944, 8132483
   MetaNetX MNXR102872

1957. transport of Pi (cytosol to lysosome)
   Pi [lysosome] → Pi [cytosol]
   Evidence: PMID 8691743
   Rhea 32823; MetaNetX MNXR146072

1958. transport of arginine (cytosol to lysosome)
   arginine [lysosome] → arginine [cytosol]
   Evidence: PMID 17466261, 7718542, 10049700, 10072483, 10391915, 10574970, 11004451, 11311135, 11389679, 11557028, 11564694, 11742812, 11827462, 12117417, 12824232, 14574404, 14770310, 7690540, 9751058, 9759917, 12883891, 16288981, 1904693, 4424190, 6432599, 9868191, 15465786, 16082501
   Rhea 32143; MetaNetX MNXR95951

1959. transport of asparagine (cytosol to lysosome)
   asparagine [lysosome] → asparagine [cytosol]
   Genes: SLC36A1
   Evidence: PMID 11452978
   Rhea 73423; MetaNetX MNXR96069

1960. transport of aspartate (cytosol to lysosome)
   aspartate [lysosome] → aspartate [cytosol]
   Genes: SLC36A1
   Rhea 66332; MetaNetX MNXR96107

1961. transport of cysteine (cytosol to lysosome)
   cysteine [lysosome] → cysteine [cytosol]
   Evidence: PMID 911815
   Rhea 29655; MetaNetX MNXR97029

1962. transport of glutamine (cytosol to lysosome)
   glutamine [lysosome] → glutamine [cytosol]
   Genes: SLC36A1
   Evidence: PMID 11311135, 11742806, 15280038, 16785209, 9829974
   Rhea 73419; MetaNetX MNXR100259

1963. transport of glycine (cytosol to lysosome)
   glycine [lysosome] → glycine [cytosol]
   Genes: SLC36A1
   Evidence: PMID 16171773, 911815
   Rhea 70715; MetaNetX MNXR100368

1964. transport of histidine (cytosol to lysosome)
   histidine [lysosome] → histidine [cytosol]
   Genes: SLC36A1
   Evidence: PMID 14770310, 11004451, 15465786, 16082501, 17466261, 7718542, 10049700, 10072483, 10391915, 10574970, 11311135, 11389679, 11557028, 11564694, 11742812, 11827462, 12117417, 12824232, 14574404, 7690540, 9751058, 9759917, 12883891, 16288981, 1904693, 4424190, 6432599, 9868191
   Rhea 72807; MetaNetX MNXR100649

1965. transport of leucine (cytosol to lysosome)
   leucine [lysosome] → leucine [cytosol]
   Genes: SLC36A1
   Evidence: PMID 911815, 12930836, 16288981
   Rhea 73011; MetaNetX MNXR191139

1966. transport of lysine (cytosol to lysosome)
   lysine [lysosome] → lysine [cytosol]
   Genes: SLC36A1
   Evidence: PMID 17466261, 7718542, 10049700, 10072483, 10391915, 10574970, 11004451, 11311135, 11389679, 11557028, 11564694, 11742812, 11827462, 12117417, 12824232, 14574404, 14770310, 7690540, 9751058, 9759917, 12883891, 16288981, 1904693, 4424190, 6432599, 9868191, 15465786, 16082501
   Rhea 70935; MetaNetX MNXR188333

1967. transport of methionine (cytosol to lysosome)
   methionine [lysosome] → methionine [cytosol]
   Evidence: PMID 12930836, 16288981, 911815, 10049700, 10574970, 11389679, 11557028, 11564694, 12824232, 14574404
   Rhea 70939; MetaNetX MNXR101493

1968. transport of phenylalanine (cytosol to lysosome)
   phenylalanine [lysosome] → phenylalanine [cytosol]
   Genes: SLC36A1
   Evidence: PMID 10049700, 10574970, 11389679, 11557028, 11564694, 12824232, 14574404
   Rhea 27950; MetaNetX MNXR102637

1969. transport of proline (cytosol to lysosome)
   proline [lysosome] → proline [cytosol]
   Genes: SLC36A1
   Evidence: PMID 11004451, 911815
   Rhea 73811; MetaNetX MNXR146139

1970. transport of serine (cytosol to lysosome)
   serine [lysosome] → serine [cytosol]
   Genes: SLC36A1
   Evidence: PMID 11004451, 911815
   Rhea 35031; MetaNetX MNXR104354

1971. transport of tryptophan (cytosol to lysosome)
   tryptophan [lysosome] → tryptophan [cytosol]
   Genes: SLC36A1
   Rhea 70947; MetaNetX MNXR146605

1972. transport of tyrosine (cytosol to lysosome)
   tyrosine [lysosome] → tyrosine [cytosol]
   Genes: OCA2
   Evidence: PMID 12930836, 16288981, 911815, 10049700, 10574970, 11389679, 11557028, 11564694, 12824232, 14574404
   Rhea 68572; MetaNetX MNXR105002

1973. transport of valine (cytosol to lysosome)
   valine [lysosome] → valine [cytosol]
   Genes: SLC36A1
   Rhea 29703; MetaNetX MNXR105190

1974. transport of alanine (cytosol to lysosome)
   alanine [lysosome] → alanine [cytosol]
   Genes: SLC36A1
   Evidence: PMID 4684694, 911815
   Rhea 70719

1975. transport of isoleucine (cytosol to lysosome)
   isoleucine [lysosome] → isoleucine [cytosol]
   Genes: SLC36A1
   Evidence: PMID 11004451, 11078698, 11311135, 11742806, 16785209, 911815
   Rhea 70943; MetaNetX MNXR100824

1976. transport of threonine (cytosol to lysosome)
   threonine [lysosome] → threonine [cytosol]
   Evidence: PMID 911815
   Rhea 35019; MetaNetX MNXR104852

1977. transport of glutamate (cytosol to lysosome)
   glutamate [lysosome] → glutamate [cytosol]
   Genes: SLC36A1
   Rhea 66336; MetaNetX MNXR145089

1978. transport of albumin (cytosol to extracellular)
   albumin [cytosol] ⇌ albumin [extracellular]
   Evidence: PMID 15843442, 2396980, 3578517, 9160046

1979. transport of albumin (extracellular to lysosome)
   albumin [extracellular] → albumin [lysosome]
   Evidence: PMID 15843442, 2396980, 3578517, 9160046

1980. transport of antichymotrypsin (cytosol to extracellular)
   antichymotrypsin [cytosol] ⇌ antichymotrypsin [extracellular]

1981. transport of antichymotrypsin (extracellular to lysosome)
   antichymotrypsin [extracellular] → antichymotrypsin [lysosome]

1982. transport of antitrypsin (cytosol to extracellular)
   antitrypsin [cytosol] ⇌ antitrypsin [extracellular]
   Evidence: PMID 12023832, 15843442, 2396980, 3578517, 7544533, 9160046

1983. transport of antitrypsin (extracellular to lysosome)
   antitrypsin [extracellular] → antitrypsin [lysosome]
   Evidence: PMID 12023832, 15843442, 2396980, 3578517, 7544533, 9160046

1984. transport of apoB100 (cytosol to endoplasmic reticulum)
   apoB100 [cytosol] → apoB100 [endoplasmic reticulum]
   Evidence: PMID 12006608

1985. transport of apoA1 (cytosol to endoplasmic reticulum)
   apoA1 [cytosol] → apoA1 [endoplasmic reticulum]
   Evidence: PMID 12006608
   MetaNetX MNXR105391

1986. transport of apoA1 (cytosol to extracellular)
   apoA1 [cytosol] ⇌ apoA1 [extracellular]
   Evidence: PMID 15976321, 16680030
   MetaNetX MNXR105391

1987. transport of apoA1 (extracellular to lysosome)
   apoA1 [extracellular] → apoA1 [lysosome]
   Evidence: PMID 12006608
   MetaNetX MNXR105391

1988. transport of apoC1 (cytosol to endoplasmic reticulum)
   apoC1 [cytosol] → apoC1 [endoplasmic reticulum]
   Evidence: PMID 12006608

1989. transport of apoC2 (cytosol to endoplasmic reticulum)
   apoC2 [cytosol] → apoC2 [endoplasmic reticulum]
   Evidence: PMID 12006608

1990. transport of apoC3 (cytosol to endoplasmic reticulum)
   apoC3 [cytosol] → apoC3 [endoplasmic reticulum]
   Evidence: PMID 12006608

1991. transport of apoE (cytosol to endoplasmic reticulum)
   apoE [cytosol] → apoE [endoplasmic reticulum]
   Evidence: PMID 12006608

1992. transport of fibrinogen (cytosol to extracellular)
   fibrinogen [cytosol] ⇌ fibrinogen [extracellular]
   Evidence: PMID 10766195, 11460506, 18676163, 2695254

1993. transport of fibrinogen (extracellular to lysosome)
   fibrinogen [extracellular] → fibrinogen [lysosome]
   Evidence: PMID 10766195, 11460506, 18676163, 2695254

1994. transport of haptoglobin (cytosol to extracellular)
   haptoglobin [cytosol] ⇌ haptoglobin [extracellular]

1995. transport of haptoglobin (extracellular to lysosome)
   haptoglobin [extracellular] → haptoglobin [lysosome]

1996. transport of plasminogen (cytosol to extracellular)
   plasminogen [cytosol] ⇌ plasminogen [extracellular]

1997. transport of plasminogen (extracellular to lysosome)
   plasminogen [extracellular] → plasminogen [lysosome]

1998. transport of prothrombin (cytosol to extracellular)
   prothrombin [cytosol] ⇌ prothrombin [extracellular]

1999. transport of prothrombin (extracellular to lysosome)
   prothrombin [extracellular] → prothrombin [lysosome]

2000. transport of [apotransferin] (cytosol to extracellular)
   MAM00186c [cytosol] ⇌ MAM00186e [extracellular]
   MetaNetX MNXR142749

2001. transport of [apotransferin] (extracellular to lysosome)
   MAM00186e [extracellular] → MAM00186l [lysosome]
   MetaNetX MNXR142749

2002. transport of mitoApo-[ACP] (cytosol to mitochondria)
   mitoApo-[ACP] [cytosol] → mitoApo-[ACP] [mitochondria]

2003. transport of mitothioredoxin (cytosol to mitochondria)
   mitothioredoxin [cytosol] → mitothioredoxin [mitochondria]
   MetaNetX MNXR104924

2004. transport of STAR (cytosol to mitochondria)
   STAR [mitochondria] → STAR [cytosol]

2005. transport of STAR (cytosol to lysosome)
   STAR [cytosol] → STAR [lysosome]

2006. transport of GM2A (cytosol to lysosome)
   GM2A [cytosol] → GM2A [lysosome]

2007. transport of apocytochrome-C (cytosol to mitochondria)
   apocytochrome-C [cytosol] ⇌ apocytochrome-C [mitochondria]

2008. transport of apocytochrome-C (cytosol to lysosome)
   apocytochrome-C [cytosol] → apocytochrome-C [lysosome]

2009. transport of LPL (cytosol to lysosome)
   LPL [cytosol] → LPL [lysosome]

2010. transport of LPL (cytosol to extracellular)
   LPL [cytosol] ⇌ LPL [extracellular]

2011. transport of HDL remnant (extracellular to lysosome)
   HDL remnant [extracellular] → HDL remnant [lysosome]

2012. transport of HDL (extracellular to endoplasmic reticulum)
   HDL [endoplasmic reticulum] → HDL [extracellular]

2013. transport of LDL remnant (extracellular to lysosome)
   LDL remnant [extracellular] → LDL remnant [lysosome]

2014. transport of LDL (extracellular to endoplasmic reticulum)
   LDL [endoplasmic reticulum] → LDL [extracellular]

2015. transport of VLDL (extracellular to endoplasmic reticulum)
   VLDL [endoplasmic reticulum] → VLDL [extracellular]

2016. lipoprotein lipase (VLDL), EC 3.1.1.34, 3.1.1.23
   VLDL → 10385 TAG-VLDL pool + VLDL remnant  (extracellular)
   Genes: MGLL or ABHD12 or SDC1 or ABHD6 or LPL or GPIHBP1

2017. triacylglycerol acylhydrolase, EC 3.1.1.34
   H2O + TAG-VLDL pool → 1,2-diacylglycerol-VLDL pool + fatty acid-VLDL pool  (extracellular)
   Genes: LPL
   KEGG R02250

2018. 1,2-diacyl-sn-glycerol acylhydrolase, EC 3.1.1.34
   1,2-diacylglycerol-VLDL pool + H2O → 1-acylglycerol-VLDL pool + fatty acid-VLDL pool  (extracellular)
   Genes: LPL
   KEGG R02687

2019. transport of 1-acylglycerol-VLDL pool (cytosol to extracellular)
   1-acylglycerol-VLDL pool [extracellular] → 1-acylglycerol-VLDL pool [cytosol]

2020. Triacylglycerol Transport, EC 3.1.6.2
   TAG-VLDL pool [extracellular] ⇌ TAG-VLDL pool [cytosol]
   MetaNetX MNXR104712

2021. TAG-VLDL pool transport (Cytosol to Endoplasmic reticulum)
   TAG-VLDL pool [cytosol] ⇌ TAG-VLDL pool [endoplasmic reticulum]
   MetaNetX MNXR104712

2022. transport of VLDL remnant (extracellular to lysosome)
   VLDL remnant [extracellular] → VLDL remnant [lysosome]
   Genes: LDLR

2023. transport of chylomicron remnant (extracellular to lysosome)
   chylomicron remnant [extracellular] → chylomicron remnant [lysosome]
   Genes: LDLR

2024. transport of TAG-LD pool (lysosome to endoplasmic reticulum)
   TAG-LD pool [lysosome] → TAG-LD pool [endoplasmic reticulum]
   Evidence: PMID 10856719

2025. transport of PI pool (lysosome to endoplasmic reticulum)
   PI pool [lysosome] → PI pool [endoplasmic reticulum]

2026. transport of PC-LD pool (lysosome to endoplasmic reticulum)
   PC-LD pool [lysosome] → PC-LD pool [endoplasmic reticulum]

2027. transport of PE-LD pool (lysosome to endoplasmic reticulum)
   PE-LD pool [lysosome] → PE-LD pool [endoplasmic reticulum]
   MetaNetX MNXR102505

2028. Transport of Lysophosphatidylethanolamine
   2 PE-LD pool [cytosol] ⇌ 2 PE-LD pool [endoplasmic reticulum]
   Genes: FABP1
   Evidence: PMID 9555061, 18511927, 9054409, 9082452, 19019918
   Note: https://doi.org/doi:10.7282/T3VX0GPX

2029. transport of PS-LD pool (lysosome to endoplasmic reticulum)
   PS-LD pool [lysosome] → PS-LD pool [endoplasmic reticulum]

2030. transport of PS-LD pool (cytosol to endoplasmic reticulum)
   PS-LD pool [cytosol] ⇌ PS-LD pool [endoplasmic reticulum]
   MetaNetX MNXR192024

2031. transport of 2-lysolecithin pool (lysosome to endoplasmic reticulum)
   2-lysolecithin pool [lysosome] → 2-lysolecithin pool [endoplasmic reticulum]

2032. transport of methanol (cytosol to extracellular)
   methanol [cytosol] ⇌ methanol [extracellular]
   Rhea 34874, 34871; MetaNetX MNXR101464

2033. transport of ATP (cytosol to extracellular)
   ATP [cytosol] ⇌ ATP [extracellular]
   Evidence: PMID 10913128, 11147574, 11557556, 12269403, 14613890, 15210701, 15958381, 17124168, 179827, 18697206, 3031070, 3244197, 9305892
   Rhea 75687; MetaNetX MNXR96140

2034. transport of dTMP (cytosol to mitochondria)
   dTMP [cytosol] ⇌ dTMP [mitochondria]
   Evidence: PMID 17124168
   MetaNetX MNXR97806

2035. transport of H+ and Pi (cytosol to endoplasmic reticulum)
   H+ [cytosol] + Pi [cytosol] ⇌ H+ [endoplasmic reticulum] + Pi [endoplasmic reticulum]
   Genes: SLC17A7 or SLC17A3
   Evidence: PMID 8691743
   Rhea 29942, 29939

2036. transport of H+ and Pi (cytosol to peroxisome)
   H+ [cytosol] + Pi [cytosol] ⇌ H+ [peroxisome] + Pi [peroxisome]
   Evidence: PMID 8691743
   Rhea 29942, 29939

2037. transport of PPi (cytosol to peroxisome)
   PPi [cytosol] ⇌ PPi [peroxisome]
   Genes: PXMP2
   Evidence: PMID 3031070, 6253473, 19352492
   MetaNetX MNXR103112
   Note: PXMP2 forms a non-selective pore in the peroxisomal membrane; Pxmp2-/- mice keep part of this permeability (PMID:19352492)

2038. transport of PPi (cytosol to endoplasmic reticulum)
   PPi [cytosol] ⇌ PPi [endoplasmic reticulum]
   Evidence: PMID 3031070, 6253473
   MetaNetX MNXR103112

2039. transport of CDP-choline (cytosol to endoplasmic reticulum)
   CDP-choline [cytosol] ⇌ CDP-choline [endoplasmic reticulum]
   MetaNetX MNXR105436

2040. transport of propanoyl-CoA (cytosol to mitochondria)
   propanoyl-CoA [cytosol] ⇌ propanoyl-CoA [mitochondria]
   MetaNetX MNXR188688

2041. transport of PPi (cytosol to nucleus)
   PPi [cytosol] ⇌ PPi [nucleus]
   MetaNetX MNXR103112

2042. transport of CTP (cytosol to nucleus)
   CTP [cytosol] ⇌ CTP [nucleus]
   Rhea 73651; MetaNetX MNXR190852

2043. transport of K+ and Na+ (cytosol to extracellular)
   ATP [cytosol] + H2O [cytosol] + 2 K+ [extracellular] + 3 Na+ [cytosol] → ADP [cytosol] + H+ [cytosol] + 2 K+ [cytosol] + 3 Na+ [extracellular] + Pi [cytosol]
   Genes: (ATP1B4 and FXYD2 and ATP1A1) or (ATP1A2 and ATP1B2 and FXYD2) or (ATP1A2 and ATP1B3 and FXYD2) or (ATP1B4 and ATP1A3 and FXYD2) or (ATP1A3 and FXYD2 and ATP1B1) or (ATP1A3 and ATP1B2 and FXYD2) or (ATP1B3 and ATP1A3 and FXYD2) or (ATP1B4 and ATP1A4 and FXYD2) or (ATP1A4 and FXYD2 and ATP1B1) or (ATP1B2 and ATP1A4 and FXYD2) or (ATP1B3 and ATP1A4 and FXYD2) or (FXYD2 and ATP1B1 and ATP1A1) or (ATP1B2 and FXYD2 and ATP1A1) or (ATP1B3 and FXYD2 and ATP1A1) or (ATP1A2 and ATP1B4 and FXYD2) or (ATP1A2 and FXYD2 and ATP1B1)
   Evidence: PMID 2835623, 6258180
   MetaNetX MNXR102073

2044. transport of H+ and Na+ (cytosol to extracellular)
   H+ [cytosol] + Na+ [extracellular] → H+ [extracellular] + Na+ [cytosol]
   Genes: SLC9A3 or SLC9A1 or SLC9A2 or SLC9A5 or SLC9A4 or SLC9A9
   MetaNetX MNXR101803

2045. transport of K+ (cytosol to extracellular)
   K+ [cytosol] → K+ [extracellular]
   Genes: (ABCC8 and KCNJ8) or (ABCC9 and KCNJ8) or (ABCC8 and KCNJ11) or (ABCC9 and KCNJ11)
   MetaNetX MNXR100950

2046. transport of taurolithocholate (cytosol to extracellular)
   2 Na+ [extracellular] + taurolithocholate [extracellular] → 2 Na+ [cytosol] + taurolithocholate [cytosol]
   Genes: SLC10A1 or SLC10A2
   Evidence: PMID 11076396, 11819755, 17404808, 6384004
   MetaNetX MNXR105481

2047. Transprot of Taurolithocholate, Peroxisomal
   taurolithocholate [cytosol] ⇌ taurolithocholate [peroxisome]
   MetaNetX MNXR142899

2048. transport of glycolithocholate (cytosol to extracellular)
   glycolithocholate [extracellular] + 2 Na+ [extracellular] → glycolithocholate [cytosol] + 2 Na+ [cytosol]
   Genes: SLC10A1 or SLC10A2
   Evidence: PMID 11076396, 11819755, 17404808, 6384004
   MetaNetX MNXR105482

2049. transport of tauroursodeoxycholate (cytosol to extracellular)
   2 Na+ [extracellular] + tauroursodeoxycholate [extracellular] → 2 Na+ [cytosol] + tauroursodeoxycholate [cytosol]
   Genes: SLC10A1 or SLC10A2
   Evidence: PMID 11076396, 11819755, 17404808, 6384004
   Rhea 71927; MetaNetX MNXR105483

2050. transport of glycoursodeoxycholate (cytosol to extracellular)
   glycoursodeoxycholate [extracellular] + 2 Na+ [extracellular] → glycoursodeoxycholate [cytosol] + 2 Na+ [cytosol]
   Genes: SLC10A1 or SLC10A2
   Evidence: PMID 11076396, 11819755, 17404808, 6384004
   Rhea 72063; MetaNetX MNXR105484

2051. transport of bilirubin (cytosol to extracellular)
   bilirubin [extracellular] → bilirubin [cytosol]
   Evidence: PMID 12883891, 12856180, 11023036, 1554704, 18021224, 4553030, 793184, 8725559, 8781017, 12739169
   MetaNetX MNXR96262

2052. transport of GSH (cytosol to extracellular)
   ATP [cytosol] + GSH [cytosol] + H2O [cytosol] → ADP [cytosol] + GSH [extracellular] + H+ [cytosol] + Pi [cytosol]
   Genes: ABCC5
   Rhea 29788, 29787; MetaNetX MNXR100447

2053. transport of glutathionyl-leukotriene C4 (cytosol to extracellular)
   ATP [cytosol] + glutathionyl-leukotriene C4 [cytosol] + H2O [cytosol] → ADP [cytosol] + glutathionyl-leukotriene C4 [extracellular] + H+ [cytosol] + Pi [cytosol]
   Genes: ABCC5
   MetaNetX MNXR105501

2054. transport of S-glutathionyl-2-4-dinitrobenzene (cytosol to extracellular)
   ATP [cytosol] + H2O [cytosol] + S-glutathionyl-2-4-dinitrobenzene [cytosol] → ADP [cytosol] + H+ [cytosol] + Pi [cytosol] + S-glutathionyl-2-4-dinitrobenzene [extracellular]
   Genes: ABCC5
   MetaNetX MNXR189076

2055. transport of S-glutathionyl-ethacrynic acid (cytosol to extracellular)
   ATP [cytosol] + H2O [cytosol] + S-glutathionyl-ethacrynic acid [cytosol] → ADP [cytosol] + H+ [cytosol] + Pi [cytosol] + S-glutathionyl-ethacrynic acid [extracellular]
   Genes: ABCC5
   MetaNetX MNXR105503

2056. transport of Na+ (cytosol to peroxisome)
   Na+ [cytosol] ⇌ Na+ [peroxisome]
   Rhea 34963; MetaNetX MNXR101804

2057. transport of citrate (cytosol to extracellular)
   citrate [extracellular] + H+ [extracellular] → citrate [cytosol] + H+ [cytosol]
   Rhea 32125, 32123; MetaNetX MNXR96746

2058. transport of citrate (cytosol to extracellular)
   citrate [extracellular] + Na+ [extracellular] → citrate [cytosol] + Na+ [cytosol]
   Genes: SLC13A2 or SLC13A5
   MetaNetX MNXR96748

2059. transport of citrate (cytosol to extracellular)
   citrate [extracellular] + 2 Na+ [extracellular] → citrate [cytosol] + 2 Na+ [cytosol]
   Genes: SLC13A2
   Rhea 79471; MetaNetX MNXR96749

2060. transport of citrate (cytosol to extracellular)
   citrate [extracellular] + 3 Na+ [extracellular] → citrate [cytosol] + 3 Na+ [cytosol]
   Genes: SLC13A3
   Evidence: PMID 12739168, 12915942
   MetaNetX MNXR96750

2061. transport of citrate (cytosol to extracellular)
   citrate [extracellular] + 4 Na+ [extracellular] → citrate [cytosol] + 4 Na+ [cytosol]
   Genes: SLC13A5
   Evidence: PMID 12915942
   Rhea 65664; MetaNetX MNXR96751

2062. transport of Na+ and Pi (cytosol to extracellular)
   Na+ [extracellular] + Pi [extracellular] → Na+ [cytosol] + Pi [cytosol]
   Genes: SLC17A1
   Evidence: PMID 12811560
   MetaNetX MNXR102849

2063. transport of prostaglandin F2alpha (cytosol to extracellular)
   prostaglandin F2alpha [extracellular] → prostaglandin F2alpha [cytosol]
   Genes: SLC22A2 or SLCO2A1 or SLC22A1
   Evidence: PMID 12883891, 12856180, 11023036, 1554704, 18021224, 4553030, 793184, 8725559, 8781017, 12739169
   Rhea 50989, 50988; MetaNetX MNXR188704

2064. transport of prostaglandin D2 (cytosol to extracellular)
   prostaglandin D2 [extracellular] → prostaglandin D2 [cytosol]
   Genes: SLCO2A1
   Evidence: PMID 12883891, 12856180, 11023036, 1554704, 18021224, 4553030, 793184, 8725559, 8781017, 12739169
   Rhea 50977, 50976; MetaNetX MNXR189082

2065. ATP:ADP phosphatransferase
   ADP [cytosol] + ATP [mitochondria] ⇌ ADP [mitochondria] + ATP [cytosol]
   Genes: SLC25A5 or SLC25A4 or SLC25A6
   Evidence: PMID 1459, 18406340, 8132483, 14598172
   Rhea 35002, 34999; KEGG R00124; MetaNetX MNXR96123

2066. transport of glucose-6-phosphate (cytosol to endoplasmic reticulum)
   glucose-6-phosphate [cytosol] + Pi [endoplasmic reticulum] → glucose-6-phosphate [endoplasmic reticulum] + Pi [cytosol]
   Genes: SLC37A4
   Evidence: PMID 12811562
   Rhea 71535; MetaNetX MNXR192585

2067. transport of Na+ and Pi (cytosol to endoplasmic reticulum)
   Na+ [cytosol] + Pi [cytosol] ⇌ Na+ [endoplasmic reticulum] + Pi [endoplasmic reticulum]
   Evidence: PMID 17466261
   MetaNetX MNXR102849

2068. transport of Pi and PPi (cytosol to endoplasmic reticulum)
   Pi [endoplasmic reticulum] + PPi [cytosol] ⇌ Pi [cytosol] + PPi [endoplasmic reticulum]
   Evidence: PMID 8691743
   MetaNetX MNXR106329

2069. transport of alpha-tocotrienol (cytosol to extracellular)
   alpha-tocotrienol [cytosol] ⇌ alpha-tocotrienol [extracellular]
   MetaNetX MNXR96147

2070. transport of alpha-tocotrienol (cytosol to endoplasmic reticulum)
   alpha-tocotrienol [cytosol] ⇌ alpha-tocotrienol [endoplasmic reticulum]
   MetaNetX MNXR96147

2071. transport of 13-carboxy-alpha-tocotrienol (cytosol to endoplasmic reticulum)
   13-carboxy-alpha-tocotrienol [endoplasmic reticulum] → 13-carboxy-alpha-tocotrienol [cytosol]
   MetaNetX MNXR205563

2072. transport of 13-carboxy-alpha-tocotrienol (cytosol to mitochondria)
   13-carboxy-alpha-tocotrienol [cytosol] → 13-carboxy-alpha-tocotrienol [mitochondria]
   MetaNetX MNXR205563

2073. transport of 3-carboxy-alpha-chromanol (cytosol to mitochondria)
   3-carboxy-alpha-chromanol [cytosol] ⇌ 3-carboxy-alpha-chromanol [mitochondria]
   MetaNetX MNXR142854

2074. transport of gamma-tocotrienol (cytosol to extracellular)
   gamma-tocotrienol [extracellular] → gamma-tocotrienol [cytosol]
   MetaNetX MNXR205569

2075. transport of gamma-tocotrienol (cytosol to endoplasmic reticulum)
   gamma-tocotrienol [cytosol] ⇌ gamma-tocotrienol [endoplasmic reticulum]
   MetaNetX MNXR205569

2076. transport of 13-carboxy-gamma-tocotrienol (cytosol to endoplasmic reticulum)
   13-carboxy-gamma-tocotrienol [endoplasmic reticulum] → 13-carboxy-gamma-tocotrienol [cytosol]
   MetaNetX MNXR205571

2077. transport of 13-carboxy-gamma-tocotrienol (cytosol to mitochondria)
   13-carboxy-gamma-tocotrienol [cytosol] → 13-carboxy-gamma-tocotrienol [mitochondria]
   MetaNetX MNXR205571

2078. transport of gamma-carboxyethyl-hydroxychroman (cytosol to mitochondria)
   gamma-carboxyethyl-hydroxychroman [mitochondria] → gamma-carboxyethyl-hydroxychroman [cytosol]
   MetaNetX MNXR142855

2079. transport of 5-carboxy-gamma-chromanol (cytosol to mitochondria)
   5-carboxy-gamma-chromanol [mitochondria] + H+ [mitochondria] → 5-carboxy-gamma-chromanol [cytosol] + H+ [cytosol]

2080. transport of gamma-tocopherol (cytosol to extracellular)
   gamma-tocopherol [cytosol] ⇌ gamma-tocopherol [extracellular]
   MetaNetX MNXR205578

2081. transport of gamma-tocopherol (cytosol to endoplasmic reticulum)
   gamma-tocopherol [cytosol] ⇌ gamma-tocopherol [endoplasmic reticulum]
   MetaNetX MNXR205578

2082. transport of 13-carboxy-gamma-tocopherol (cytosol to endoplasmic reticulum)
   13-carboxy-gamma-tocopherol [cytosol] ⇌ 13-carboxy-gamma-tocopherol [endoplasmic reticulum]
   MetaNetX MNXR205579

2083. transport of 13-carboxy-gamma-tocopherol (cytosol to mitochondria)
   13-carboxy-gamma-tocopherol [cytosol] → 13-carboxy-gamma-tocopherol [mitochondria]
   MetaNetX MNXR205579

2084. transport of alpha-tocopherol (cytosol to extracellular)
   alpha-tocopherol [cytosol] ⇌ alpha-tocopherol [extracellular]
   Genes: NPC1L1 or SCARB1
   Rhea 71507; MetaNetX MNXR96146

2085. transport of alpha-tocopherol (cytosol to endoplasmic reticulum)
   alpha-tocopherol [cytosol] ⇌ alpha-tocopherol [endoplasmic reticulum]
   Rhea 71507; MetaNetX MNXR96146

2086. transport of 13-carboxy-alpha-tocopherol (cytosol to endoplasmic reticulum)
   13-carboxy-alpha-tocopherol [endoplasmic reticulum] → 13-carboxy-alpha-tocopherol [cytosol]
   MetaNetX MNXR205584

2087. transport of 13-carboxy-alpha-tocopherol (cytosol to mitochondria)
   13-carboxy-alpha-tocopherol [cytosol] → 13-carboxy-alpha-tocopherol [mitochondria]
   MetaNetX MNXR205584

2088. transport of FAD (cytosol to extracellular)
   FAD [cytosol] ⇌ FAD [extracellular]
   Genes: MTREX or PHPT1 or MTMR2 or PLPP3
   Evidence: PMID 14977409, 17466261
   Rhea 76535; MetaNetX MNXR153497

2089. transport of FAD and FADH2 (cytosol to mitochondria)
   FAD [mitochondria] + FADH2 [cytosol] ⇌ FAD [cytosol] + FADH2 [mitochondria]
   MetaNetX MNXR105454

2090. transport of hydrogen-cyanide (cytosol to extracellular)
   hydrogen-cyanide [cytosol] ⇌ hydrogen-cyanide [extracellular]
   MetaNetX MNXR96957

2091. transport of hydrogen-cyanide (cytosol to mitochondria)
   hydrogen-cyanide [cytosol] ⇌ hydrogen-cyanide [mitochondria]
   MetaNetX MNXR96957

2092. transport of PI pool (cytosol to Golgi apparatus)
   PI pool [cytosol] ⇌ PI pool [Golgi apparatus]

2093. transport of ATP (cytosol to Golgi apparatus)
   ATP [cytosol] ⇌ ATP [Golgi apparatus]
   Genes: ARCN1 or COPE or COPG2 or COPG1
   Rhea 75687; MetaNetX MNXR96140

2094. Transport of Nervonylcoa into Peroxisomes
   (15Z)-tetracosenoyl-CoA [cytosol] + ATP [cytosol] + H2O [cytosol] → (15Z)-tetracosenoyl-CoA [peroxisome] + ADP [cytosol] + H+ [cytosol] + Pi [cytosol]
   Genes: ABCD1 and ABCD2
   Evidence: PMID 18854420
   MetaNetX MNXR102021

2095. transport of thioredoxin (cytosol to nucleus)
   thioredoxin [cytosol] ⇌ thioredoxin [nucleus]

2096. transport of thioredoxin (cytosol to mitochondria)
   H+ [inner mitochondria] + thioredoxin [cytosol] → H+ [mitochondria] + thioredoxin [mitochondria]

2097. transport of oxidized thioredoxin (cytosol to nucleus)
   oxidized thioredoxin [cytosol] ⇌ oxidized thioredoxin [nucleus]

2098. transport of oxidized thioredoxin (cytosol to mitochondria)
   H+ [inner mitochondria] + oxidized thioredoxin [cytosol] → H+ [mitochondria] + oxidized thioredoxin [mitochondria]

2099. transport of retinol (cytosol to extracellular)
   retinol [extracellular] → retinol [cytosol]
   Genes: (RBP1 and STRA6 and RBP4) or (RBP2 and STRA6 and RBP4)
   Rhea 72687; MetaNetX MNXR104012

2100. transport of retinol (cytosol to endoplasmic reticulum)
   retinol [cytosol] ⇌ retinol [endoplasmic reticulum]
   Rhea 72687; MetaNetX MNXR104012

2101. Transport of Phytanoylcoa from Cytosol to Peroxisomes
   ATP [cytosol] + 2 H2O [cytosol] + 3(S)-phytanoyl-CoA [cytosol] → ADP [cytosol] + CoA [cytosol] + 2 H+ [cytosol] + Pi [cytosol] + (3S)-phytanic acid [peroxisome]
   Genes: ABCD3
   Evidence: PMID 24333844, 33500543

2102. Transport of Stearidonylcoa into Peroxisomes
   (6Z,9Z,12Z,15Z)-octadecatetraenoyl-CoA [cytosol] + ATP [cytosol] + H2O [cytosol] → (6Z,9Z,12Z,15Z)-octadecatetraenoyl-CoA [peroxisome] + ADP [cytosol] + H+ [cytosol] + Pi [cytosol]
   Genes: ABCD1
   Evidence: PMID 17039367
   MetaNetX MNXR104601

2103. Transport of Alanylalanine by the Apical Pept1 Amino Acid Transporters
   H+ [extracellular] + D-alanyl-D-alanine [extracellular] → H+ [cytosol] + D-alanyl-D-alanine [cytosol]
   Genes: SLC15A1
   Evidence: PMID 7858848, 14965252, 14977407, 10330047
   MetaNetX MNXR95676

2104. Transport of L-Carnosine by the Apical Pept1 Amino Acid Transporters
   carnosine [extracellular] + H+ [extracellular] → carnosine [cytosol] + H+ [cytosol]
   Genes: SLC15A1
   Evidence: PMID 7858848, 14965252, 14977407, 10330047
   Rhea 64405, 64404; MetaNetX MNXR96451

2105. Transport of Carnosine
   carnosine [extracellular] ⇌ carnosine [cytosol]
   Rhea 76267; MetaNetX MNXR96453

2106. Transport of L-Carnosine by Hpt3 Or Hpt4 Peptide Transporter
   carnosine [lysosome] → carnosine [cytosol]
   Genes: SLC15A3 or SLC15A4
   Evidence: PMID 16289537, 12905028, 17681807
   Rhea 76267; MetaNetX MNXR96453

2107. transport of 4-hydroxybenzoate (cytosol to mitochondria)
   4-hydroxybenzoate [cytosol] ⇌ 4-hydroxybenzoate [mitochondria]
   MetaNetX MNXR95013

2108. Transport of Glycyl-Glycine by the Apical Pept1 Amino Acid Transporters
   Glycyl-Glycine [extracellular] → Glycyl-Glycine [cytosol]
   Genes: SLC15A1
   Evidence: PMID 7858848, 14965252, 14977407, 10330047
   MetaNetX MNXR100346

2109. Transport of Glycylphenylalanine by the Apical Pept1 Amino Acid Transporters
   H+ [extracellular] + Glycyl-Phenylalanine [extracellular] → H+ [cytosol] + Glycyl-Phenylalanine [cytosol]
   Genes: SLC15A1
   Evidence: PMID 7858848, 14965252, 14977407, 10330047
   MetaNetX MNXR143146

2110. transport of all-trans-decaprenyl-diphosphate (cytosol to mitochondria)
   all-trans-decaprenyl-diphosphate [cytosol] ⇌ all-trans-decaprenyl-diphosphate [mitochondria]

2111. Transport of Glycylsarcosine by the Apical Pept1 Amino Acid Transporters
   H+ [extracellular] + Glycylsarcosine [extracellular] → H+ [cytosol] + Glycylsarcosine [cytosol]
   Genes: SLC15A1
   Evidence: PMID 7858848, 14965252, 14977407, 10330047
   MetaNetX MNXR100362

2112. transport of spermidine (cytosol to peroxisome)
   spermidine [cytosol] ⇌ spermidine [peroxisome]
   Genes: PXMP2
   Evidence: PMID 19352492
   Rhea 35042, 35039; MetaNetX MNXR104495
   Note: PXMP2 forms a non-selective pore in the peroxisomal membrane; Pxmp2-/- mice keep part of this permeability (PMID:19352492)

2113. Transport of L-Histidine by Hpt3 Or Hpt4 Peptide Transporters
   H+ [lysosome] + histidine [lysosome] → H+ [cytosol] + histidine [cytosol]
   Genes: SLC15A3 or SLC15A4
   Evidence: PMID 16289537, 12905028, 17681807
   MetaNetX MNXR145214

2114. Transport of 5-HPETE into the Enterocytes
   2 5(S)-HPETE [cytosol] ⇌ 2 5(S)-HPETE [endoplasmic reticulum]
   Genes: FABP1
   Evidence: PMID 9555061, 18511927, 9054409, 9082452, 19019918
   MetaNetX MNXR100689
   Note: https://doi.org/doi:10.7282/T3VX0GPX

2115. transport of benzo[a]pyrene (cytosol to extracellular)
   benzo[a]pyrene [extracellular] → benzo[a]pyrene [cytosol]
   MetaNetX MNXR205642

2116. transport of naphthalene (cytosol to extracellular)
   naphthalene [extracellular] → naphthalene [cytosol]
   MetaNetX MNXR102014

2117. transport of aflatoxin B1 (cytosol to extracellular)
   aflatoxin B1 [extracellular] → aflatoxin B1 [cytosol]
   MetaNetX MNXR95503

2118. transport of trichloroethene (cytosol to extracellular)
   trichloroethene [extracellular] → trichloroethene [cytosol]
   MetaNetX MNXR205643

2119. transport of bromobenzene (cytosol to extracellular)
   bromobenzene [extracellular] → bromobenzene [cytosol]
   MetaNetX MNXR205644

2120. transport of 7,12-dimethylbenz[a]anthracene (cytosol to extracellular)
   7,12-dimethylbenz[a]anthracene [extracellular] → 7,12-dimethylbenz[a]anthracene [cytosol]
   MetaNetX MNXR205645

2121. transport of 4-(n-nitrosomethylamino)-1-(3-pyridyl)... (cytosol to extracellular)
   4-(n-nitrosomethylamino)-1-(3-pyridyl)-1-butanone [extracellular] → 4-(n-nitrosomethylamino)-1-(3-pyridyl)-1-butanone [cytosol]
   MetaNetX MNXR205646

2122. transport of 1-nitronaphthalene (cytosol to extracellular)
   1-nitronaphthalene [extracellular] → 1-nitronaphthalene [cytosol]
   MetaNetX MNXR205647

2123. transport of 1,1-dichloroethylene (cytosol to extracellular)
   1,1-dichloroethylene [extracellular] → 1,1-dichloroethylene [cytosol]
   MetaNetX MNXR205648

2124. transport of 1,2-dibromoethane (cytosol to extracellular)
   1,2-dibromoethane [extracellular] → 1,2-dibromoethane [cytosol]
   MetaNetX MNXR205649

2125. Transport of Leucylglycine by the Apical Pept1 Amino Acid Transporters
   H+ [extracellular] + Leucyl-Glycine [extracellular] → H+ [cytosol] + Leucyl-Glycine [cytosol]
   Genes: SLC15A1
   Evidence: PMID 7858848, 14965252, 14977407, 10330047
   MetaNetX MNXR101043

2126. transport of G00032 (extracellular to Golgi apparatus)
   G00032 [Golgi apparatus] → G00032 [extracellular]

2127. transport of [protein]-L-serine (cytosol to lysosome)
   [protein]-L-serine [cytosol] ⇌ [protein]-L-serine [lysosome]

2128. transport of [protein]-L-serine (lysosome to endoplasmic reticulum)
   [protein]-L-serine [lysosome] ⇌ [protein]-L-serine [endoplasmic reticulum]

2129. transport of [protein]-L-serine (Golgi apparatus to lysosome)
   [protein]-L-serine [Golgi apparatus] ⇌ [protein]-L-serine [lysosome]
   MetaNetX MNXR104656

2130. transport of Xyl-L-Ser-[protein] (Golgi apparatus to endoplasmic reticulum)
   Xyl-L-Ser-[protein] [endoplasmic reticulum] → Xyl-L-Ser-[protein] [Golgi apparatus]
   MetaNetX MNXR105244

2131. transport of heparan sulfate proteoglycan (extracellular to Golgi apparatus)
   heparan sulfate proteoglycan [Golgi apparatus] → heparan sulfate proteoglycan [extracellular]
   MetaNetX MNXR100739

2132. transport of heparan sulfate proteoglycan (extracellular to lysosome)
   heparan sulfate proteoglycan [extracellular] → heparan sulfate proteoglycan [lysosome]
   MetaNetX MNXR100739

2133. transport of D-xylose (cytosol to lysosome)
   D-xylose [lysosome] → D-xylose [cytosol]
   MetaNetX MNXR105270

2134. transport of D-xylose (cytosol to extracellular)
   D-xylose [cytosol] ⇌ D-xylose [extracellular]
   Genes: SLC2A3
   MetaNetX MNXR105270

2135. transport of xylitol (cytosol to extracellular)
   xylitol [cytosol] ⇌ xylitol [extracellular]
   MetaNetX MNXR105264

2136. transport of dolichyl-phosphate (cytosol to endoplasmic reticulum)
   dolichyl-phosphate [endoplasmic reticulum] → dolichyl-phosphate [cytosol]
   MetaNetX MNXR142823

2137. transport of dolichyl-phosphate-D-mannose (cytosol to endoplasmic reticulum)
   dolichyl-phosphate-D-mannose [cytosol] → dolichyl-phosphate-D-mannose [endoplasmic reticulum]
   MetaNetX MNXR142803

2138. transport of G00006 (cytosol to endoplasmic reticulum)
   G00006 [cytosol] → G00006 [endoplasmic reticulum]
   MetaNetX MNXR206042

2139. transport of [protein]-L-asparagine (cytosol to lysosome)
   [protein]-L-asparagine [cytosol] ⇌ [protein]-L-asparagine [lysosome]
   MetaNetX MNXR96149

2140. transport of [protein]-L-asparagine (lysosome to endoplasmic reticulum)
   [protein]-L-asparagine [lysosome] ⇌ [protein]-L-asparagine [endoplasmic reticulum]
   MetaNetX MNXR96149

2141. transport of glucosyl-(alpha-D-mannosyl)6... (Golgi apparatus to endoplasmic reticulum)
   glucosyl-(alpha-D-mannosyl)6-beta-D-mannosyl-diacetylchitobiosyl-L-asparagine (protein) [endoplasmic reticulum] → glucosyl-(alpha-D-mannosyl)6-beta-D-mannosyl-diacetylchitobiosyl-L-asparagine (protein) [Golgi apparatus]
   MetaNetX MNXR99837

Subsystem: Transport reactions